Biosynthesis of cofactors - Shewanella rhizosphaerae (part 2 of 2)
KEGG pathway srhs01240
Organism: Shewanella rhizosphaerae (Prokaryotes > Bacteria > other Gammaproteobacteria > Shewanella)
Derived from the reference map by orthology, which does not show that the pathway is active here.

[Pyridoxal phosphate biosynthesis, erythrose-4P => pyridoxal-P (module M00124, complete in this genome)]
Step 6: 3-Amino-2-oxopropyl phosphate => Pyridoxine phosphate. 3-Amino-2-oxopropyl phosphate + 1-Deoxy-D-xylulose 5-phosphate <=> Pyridoxine phosphate + Orthophosphate + 2 H2O (R05838, EC 2.6.99.2). Catalysed by pyridoxine 5-phosphate synthase: pdxJ (K0I63_05350).
Step 7: Pyridoxine phosphate => Pyridoxal phosphate. Pyridoxine phosphate + Oxygen <=> Hydrogen peroxide + Pyridoxal phosphate (R00278, EC 1.4.3.5). Catalysed by pyridoxamine 5'-phosphate oxidase: pdxH (K0I63_08310).

[Pyrimidine ribonucleotide biosynthesis, UMP => UDP/UTP,CDP/CTP (module M00052, complete in this genome)]
Step 1: UMP <=> UDP. ATP + UMP <=> ADP + UDP (R00158, EC 2.7.4.22). Catalysed by uridylate kinase: pyrH (K0I63_13625).
Step 2: UDP <=> UTP. ATP + UDP <=> ADP + UTP (R00156, EC 2.7.4.6). Catalysed by nucleoside-diphosphate kinase: ndk (K0I63_11970).
Step 3: UTP => CTP. ATP + UTP + Ammonia <=> ADP + Orthophosphate + CTP (R00571, EC 6.3.4.2). Catalysed by CTP synthase: K0I63_06110. Alternatively: ATP + UTP + L-Glutamine + H2O <=> ADP + Orthophosphate + CTP + L-Glutamate (R00573, EC 6.3.4.2). Catalysed by CTP synthase: K0I63_06110.
Step 4: CTP <=> CDP. ATP + CDP <=> ADP + CTP (R00570, EC 2.7.4.6). Catalysed by nucleoside-diphosphate kinase: ndk.

[NAD biosynthesis, aspartate => quinolinate => NAD (module M00115, complete in this genome)]
Step 1: L-Aspartate => Iminoaspartate. L-Aspartate + Oxygen <=> Iminoaspartate + Hydrogen peroxide (R00481, EC 1.4.3.16). Catalysed by L-aspartate oxidase: nadB (K0I63_05300).
Step 2: Iminoaspartate => Quinolinate. Quinolinate + 2 H2O + Orthophosphate <=> Iminoaspartate + Glycerone phosphate (R04292, EC 2.5.1.72). Catalysed by quinolinate synthase: nadA (K0I63_09960).
Step 3: Quinolinate => Nicotinate D-ribonucleotide. Nicotinate D-ribonucleotide + Diphosphate + CO2 <=> Quinolinate + 5-Phospho-alpha-D-ribose 1-diphosphate (R03348, EC 2.4.2.19). Catalysed by nicotinate-nucleotide pyrophosphorylase (carboxylating): nadC (K0I63_17735).
Step 4: Nicotinate D-ribonucleotide => Deamino-NAD+. ATP + Nicotinate D-ribonucleotide <=> Diphosphate + Deamino-NAD+ (R03005, EC 2.7.7.18). Catalysed by nicotinate-nucleotide adenylyltransferase: nadD (K0I63_15200).
Step 5: Deamino-NAD+ => NAD+. ATP + Deamino-NAD+ + Ammonia <=> AMP + Diphosphate + NAD+ (R00189, EC 6.3.1.5). Catalysed by NAD+ synthase: nadE (K0I63_07500).

[Coenzyme A biosynthesis, pantothenate => CoA (module M00120, complete in this genome)]
Step 1: Pantothenate => D-4'-Phosphopantothenate. ATP + Pantothenate <=> ADP + D-4'-Phosphopantothenate (R03018, EC 2.7.1.33). Catalysed by type I pantothenate kinase: coaA (K0I63_00745).
Step 2: D-4'-Phosphopantothenate => (R)-4'-Phosphopantothenoyl-L-cysteine. CTP + D-4'-Phosphopantothenate + L-Cysteine <=> CMP + Diphosphate + (R)-4'-Phosphopantothenoyl-L-cysteine (R04231, EC 6.3.2.5). Catalysed by phosphopantothenoylcysteine decarboxylase / phosphopantothenate---cysteine ligase: coaBC (K0I63_18015).
Step 3: (R)-4'-Phosphopantothenoyl-L-cysteine => Pantetheine 4'-phosphate. (R)-4'-Phosphopantothenoyl-L-cysteine <=> Pantetheine 4'-phosphate + CO2 (R03269, EC 4.1.1.36). Catalysed by phosphopantothenoylcysteine decarboxylase / phosphopantothenate---cysteine ligase: coaBC.
Step 4: Pantetheine 4'-phosphate => Dephospho-CoA. ATP + Pantetheine 4'-phosphate <=> Diphosphate + Dephospho-CoA (R03035, EC 2.7.7.3). Catalysed by pantetheine-phosphate adenylyltransferase: coaD (K0I63_19130).
Step 5: Dephospho-CoA => CoA. ATP + Dephospho-CoA <=> ADP + CoA (R00130, EC 2.7.1.24). Catalysed by dephospho-CoA kinase: coaE (K0I63_17760).

[Biotin biosynthesis, pimeloyl-ACP/CoA => biotin (module M00123, complete in this genome)]
Step 1: Pimeloyl-[acyl-carrier protein] => 8-Amino-7-oxononanoate. Pimeloyl-[acyl-carrier protein] + L-Alanine <=> 8-Amino-7-oxononanoate + Acyl-carrier protein + CO2 (R10124, EC 2.3.1.47). Catalysed by 8-amino-7-oxononanoate synthase: K0I63_08830.
Step 2: New starting compound: Pimeloyl-CoA => 8-Amino-7-oxononanoate. Pimeloyl-CoA + L-Alanine <=> 8-Amino-7-oxononanoate + CoA + CO2 (R03210, EC 2.3.1.47). Catalysed by 8-amino-7-oxononanoate synthase: K0I63_08830.
Step 3: 8-Amino-7-oxononanoate => 7,8-Diaminononanoate. S-Adenosyl-L-methionine + 8-Amino-7-oxononanoate <=> S-Adenosyl-4-methylthio-2-oxobutanoate + 7,8-Diaminononanoate (R03231, EC 2.6.1.62). Catalysed by adenosylmethionine---8-amino-7-oxononanoate aminotransferase: bioA (K0I63_08820).
Step 4: 7,8-Diaminononanoate => Dethiobiotin. ATP + 7,8-Diaminononanoate + CO2 <=> ADP + Orthophosphate + Dethiobiotin (R03182, EC 6.3.3.3). Catalysed by dethiobiotin synthetase: bioD (K0I63_08840).
Step 5: Dethiobiotin => Biotin. Dethiobiotin + Sulfur donor + 2 S-Adenosyl-L-methionine + 2 e- + 2 H+ <=> Biotin + 2 L-Methionine + 2 5'-Deoxyadenosine (R01078, EC 2.8.1.6). Catalysed by biotin synthase: bioB (K0I63_08825).

[Molybdenum cofactor biosynthesis, GTP => molybdenum cofactor (module M00880, complete in this genome)]
Step 1: GTP => (8S)-3',8-Cyclo-7,8-dihydroguanosine 5'-triphosphate. GTP + S-Adenosyl-L-methionine + Reduced acceptor <=> (8S)-3',8-Cyclo-7,8-dihydroguanosine 5'-triphosphate + 5'-Deoxyadenosine + L-Methionine + Acceptor (R09394, EC 4.1.99.22). Catalysed by GTP 3',8-cyclase: moaA (K0I63_00440), moaA (K0I63_19110).
Step 2: (8S)-3',8-Cyclo-7,8-dihydroguanosine 5'-triphosphate => Precursor Z. (8S)-3',8-Cyclo-7,8-dihydroguanosine 5'-triphosphate + H2O <=> Precursor Z + Diphosphate (R11372, EC 4.6.1.17). Catalysed by cyclic pyranopterin monophosphate synthase: moaC (K0I63_00450).
Step 3: Precursor Z => Molybdopterin. Precursor Z + 2 Thiocarboxy-[sulfur-carrier protein] <=> Molybdopterin + 2 Sulfur-carrier protein (R09395, EC 2.8.1.12). Catalysed by molybdopterin synthase catalytic subunit: moaE (K0I63_00460).
Step 4: Molybdopterin => Adenylated molybdopterin. ATP + Molybdopterin <=> Diphosphate + Adenylated molybdopterin (R09726, EC 2.7.7.75). Catalysed by molybdopterin adenylyltransferase: moaB (K0I63_00445); molybdopterin adenylyltransferase: mog (K0I63_19615).
Step 5: Adenylated molybdopterin => Molybdoenzyme molybdenum cofactor. Adenylated molybdopterin + Molybdate <=> Molybdoenzyme molybdenum cofactor + AMP + H2O (R09735, EC 2.10.1.1). Catalysed by molybdopterin molybdotransferase: moeA (K0I63_00220), K0I63_19105.

[Adenine ribonucleotide biosynthesis, IMP => ADP,ATP (module M00049, complete in this genome)]
Step 1: IMP => N6-(1,2-Dicarboxyethyl)-AMP. GTP + IMP + L-Aspartate <=> GDP + Orthophosphate + N6-(1,2-Dicarboxyethyl)-AMP (R01135, EC 6.3.4.4). Catalysed by adenylosuccinate synthase: K0I63_16990.
Step 2: N6-(1,2-Dicarboxyethyl)-AMP => AMP. N6-(1,2-Dicarboxyethyl)-AMP <=> Fumarate + AMP (R01083, EC 4.3.2.2). Catalysed by adenylosuccinate lyase: purB (K0I63_07985).
Step 3: AMP => ADP. ATP + AMP <=> 2 ADP (R00127, EC 2.7.4.3). Catalysed by adenylate kinase: adk (K0I63_11550).
Step 4: ADP => ATP. ATP + NDP <=> ADP + Nucleoside triphosphate (R00331, EC 2.7.4.6). Catalysed by nucleoside-diphosphate kinase: ndk.

[C1-unit interconversion, prokaryotes (module M00140, complete in this genome)]
Step 1: Tetrahydrofolate => 5,10-Methylenetetrahydrofolate. 5,10-Methylenetetrahydrofolate + Glycine + H2O <=> Tetrahydrofolate + L-Serine (R00945, EC 2.1.2.1). Catalysed by glycine hydroxymethyltransferase: K0I63_06015.
Step 2: 5,10-Methylenetetrahydrofolate <=> 5,10-Methenyltetrahydrofolate. 5,10-Methylenetetrahydrofolate + NADP+ <=> 5,10-Methenyltetrahydrofolate + NADPH (R01220, EC 1.5.1.5). Catalysed by methylenetetrahydrofolate dehydrogenase (NADP+) / methenyltetrahydrofolate cyclohydrolase: folD (K0I63_13015).
Step 3: 5,10-Methenyltetrahydrofolate <=> 10-Formyltetrahydrofolate. 5,10-Methenyltetrahydrofolate + H2O <=> 10-Formyltetrahydrofolate + H+ (R01655, EC 3.5.4.9). Catalysed by methylenetetrahydrofolate dehydrogenase (NADP+) / methenyltetrahydrofolate cyclohydrolase: folD.
Step 4: 10-Formyltetrahydrofolate => Tetrahydrofolate. Tetrahydrofolate + Formate + ATP <=> ADP + Orthophosphate + 10-Formyltetrahydrofolate (R00943, EC 6.3.4.3). Catalysed by formate--tetrahydrofolate ligase: K0I63_02255.

[Lipoic acid biosynthesis, plants and bacteria, octanoyl-ACP => dihydrolipoyl-E2/H (module M00881, complete in this genome)]
Step 1: Octanoyl-[acp] => [Lipoyl-carrier protein E2]-N6-octanoyl-L-lysine. Octanoyl-[acp] + Lipoyl-carrier protein E2 <=> [Lipoyl-carrier protein E2]-N6-octanoyl-L-lysine + Acyl-carrier protein (R12427, EC 2.3.1.181). Catalysed by lipoyl(octanoyl) transferase: lipB (K0I63_15245).
Step 2: [Lipoyl-carrier protein E2]-N6-octanoyl-L-lysine => Enzyme N6-(dihydrolipoyl)lysine. [Lipoyl-carrier protein E2]-N6-octanoyl-L-lysine + [Fe-S] cluster scaffold protein carrying a [4Fe-4S]2+ cluster + 2 S-Adenosyl-L-methionine + 2 Reduced [2Fe-2S] ferredoxin + 8 H+ <=> Enzyme N6-(dihydrolipoyl)lysine + [Fe-S] cluster scaffold protein + 2 Hydrogen sulfide + 4 Fe2+ + 2 L-Methionine + 2 5'-Deoxyadenosine + 2 Oxidized [2Fe-2S] ferredoxin (R12423, EC 2.8.1.8). Catalysed by lipoyl synthase: lipA (K0I63_15250).
Step 3: From the substrate of step 1: Octanoyl-[acp] => [Glycine cleavage system H]-N6-octanoyl-L-lysine. Octanoyl-[acp] + Glycine cleavage system H <=> [Glycine cleavage system H]-N6-octanoyl-L-lysine + Acyl-carrier protein (R12428, EC 2.3.1.181). Catalysed by lipoyl(octanoyl) transferase: lipB.
Step 4: [Glycine cleavage system H]-N6-octanoyl-L-lysine => Dihydrolipoylprotein. [Glycine cleavage system H]-N6-octanoyl-L-lysine + [Fe-S] cluster scaffold protein carrying a [4Fe-4S]2+ cluster + 2 S-Adenosyl-L-methionine + 2 Reduced [2Fe-2S] ferredoxin + 8 H+ <=> Dihydrolipoylprotein + [Fe-S] cluster scaffold protein + 2 Hydrogen sulfide + 4 Fe2+ + 2 L-Methionine + 2 5'-Deoxyadenosine + 2 Oxidized [2Fe-2S] ferredoxin (R12424, EC 2.8.1.8). Catalysed by lipoyl synthase: lipA.

[Glutathione biosynthesis, glutamate => glutathione (module M00118, complete in this genome)]
Step 1: L-Glutamate => gamma-L-Glutamyl-L-cysteine. ATP + L-Glutamate + L-Cysteine <=> ADP + Orthophosphate + gamma-L-Glutamyl-L-cysteine (R00894, EC 6.3.2.2). Catalysed by glutamate---cysteine ligase: gshA (K0I63_06255).
Step 2: gamma-L-Glutamyl-L-cysteine => Glutathione. ATP + gamma-L-Glutamyl-L-cysteine + Glycine <=> ADP + Orthophosphate + Glutathione (R00497, EC 6.3.2.3). Catalysed by glutathione synthase: gshB (K0I63_15000), gshB (K0I63_16675).

[Pimeloyl-ACP biosynthesis, BioC-BioH pathway, malonyl-ACP => pimeloyl-ACP (module M00572, partly present)]
Step 1: Malonyl-[acyl-carrier protein] => Malonyl-[acp] methyl ester. S-Adenosyl-L-methionine + Malonyl-[acyl-carrier protein] <=> S-Adenosyl-L-homocysteine + Malonyl-[acp] methyl ester (R09543, EC 2.1.1.197). Catalysed by malonyl-CoA O-methyltransferase: K0I63_08835.
Step 2: Malonyl-[acp] methyl ester => 3-Ketoglutaryl-[acp] methyl ester. Malonyl-[acp] methyl ester + Malonyl-[acyl-carrier protein] <=> 3-Ketoglutaryl-[acp] methyl ester + CO2 + Acyl-carrier protein (R10115, EC 2.3.1.179, 2.3.1.41). Catalysed by 3-oxoacyl-[acyl-carrier-protein] synthase I: fabB (K0I63_12500), K0I63_18210; 3-oxoacyl-[acyl-carrier-protein] synthase II: fabF (K0I63_08220), K0I63_18225.
Step 3: 3-Ketoglutaryl-[acp] methyl ester => 3-Hydroxyglutaryl-[acp] methyl ester. 3-Ketoglutaryl-[acp] methyl ester + NADPH + H+ <=> 3-Hydroxyglutaryl-[acp] methyl ester + NADP+ (R10116, EC 1.1.1.100). Catalysed by 3-oxoacyl-[acyl-carrier protein] reductase: K0I63_06630, fabG (K0I63_08210), K0I63_08565, K0I63_18220.
Step 4: 3-Hydroxyglutaryl-[acp] methyl ester => Enoylglutaryl-[acp] methyl ester. 3-Hydroxyglutaryl-[acp] methyl ester <=> Enoylglutaryl-[acp] methyl ester + H2O (R10117, EC 4.2.1.59). Catalysed by 3-hydroxyacyl-[acyl-carrier-protein] dehydratase: fabZ (K0I63_13580).
Step 5: Enoylglutaryl-[acp] methyl ester => Glutaryl-[acp] methyl ester. Reaction R10118. No gene is listed for this step.
Step 6: Glutaryl-[acp] methyl ester => 3-Ketopimeloyl-[acp] methyl ester. Glutaryl-[acp] methyl ester + Malonyl-[acyl-carrier protein] <=> 3-Ketopimeloyl-[acp] methyl ester + CO2 + Acyl-carrier protein (R10119, EC 2.3.1.179, 2.3.1.41). Catalysed by 3-oxoacyl-[acyl-carrier-protein] synthase I: fabB, K0I63_18210; 3-oxoacyl-[acyl-carrier-protein] synthase II: fabF, K0I63_18225.
Step 7: 3-Ketopimeloyl-[acp] methyl ester => 3-Hydroxypimeloyl-[acp] methyl ester. 3-Ketopimeloyl-[acp] methyl ester + NADPH + H+ <=> 3-Hydroxypimeloyl-[acp] methyl ester + NADP+ (R10120, EC 1.1.1.100). Catalysed by 3-oxoacyl-[acyl-carrier protein] reductase: K0I63_06630, fabG, K0I63_08565, K0I63_18220.
Step 8: 3-Hydroxypimeloyl-[acp] methyl ester => Enoylpimeloyl-[acp] methyl ester. 3-Hydroxypimeloyl-[acp] methyl ester <=> Enoylpimeloyl-[acp] methyl ester + H2O (R10121, EC 4.2.1.59). Catalysed by 3-hydroxyacyl-[acyl-carrier-protein] dehydratase: fabZ.
Step 9: Enoylpimeloyl-[acp] methyl ester => Pimeloyl-[acyl-carrier protein] methyl ester. Reaction R10122. No gene is listed for this step.
Step 10: Pimeloyl-[acyl-carrier protein] methyl ester => Pimeloyl-[acyl-carrier protein]. Pimeloyl-[acyl-carrier protein] methyl ester + H2O <=> Pimeloyl-[acyl-carrier protein] + Methanol (R09725, EC 3.1.1.85). Catalysed by pimeloyl-[acyl-carrier protein] methyl ester esterase: bioH (K0I63_18815).

[Siroheme biosynthesis, glutamyl-tRNA => siroheme (module M00846, partly present)]
Step 1: L-Glutamyl-tRNA(Glu) => (S)-4-Amino-5-oxopentanoate. Reaction R04109 (hemA), as in step 2 of module M00121.
Step 2: (S)-4-Amino-5-oxopentanoate => 5-Aminolevulinate. Reaction R02272 (hemL), as in step 3 of module M00121.
Step 3: 5-Aminolevulinate => Porphobilinogen. Reaction R00036 (hemB), as in step 4 of module M00121.
Step 4: Porphobilinogen => Hydroxymethylbilane. Reaction R00084 (hemC), as in step 5 of module M00121.
Step 5: Hydroxymethylbilane => Uroporphyrinogen III. Reaction R03165 (K0I63_01625), as in step 6 of module M00121.
Step 6: Uroporphyrinogen III => Precorrin 2. 2 S-Adenosyl-L-methionine + Uroporphyrinogen III <=> 2 S-Adenosyl-L-homocysteine + Precorrin 2 (R03194, EC 2.1.1.107). Catalysed by uroporphyrin-III C-methyltransferase: cobA (K0I63_03465); uroporphyrin-III C-methyltransferase: K0I63_01620.
Step 7: Precorrin 2 => Sirohydrochlorin. Precorrin 2 + NAD+ <=> Sirohydrochlorin + NADH + H+ (R03947, EC 1.3.1.76). Catalysed by precorrin-2 dehydrogenase: K0I63_12080.
Step 8: Sirohydrochlorin => Siroheme. Reaction R02864. No gene is listed for this step.

[De novo pyrimidine biosynthesis, glutamine (+ PRPP) => UMP (module M00051, partly present)]
Step 1: L-Glutamine => Carbamoyl phosphate. 2 ATP + L-Glutamine + HCO3- + H2O <=> 2 ADP + Orthophosphate + L-Glutamate + Carbamoyl phosphate (R00575, EC 6.3.5.5). Catalysed by carbamoyl-phosphate synthase large subunit: carB (K0I63_14685); carbamoyl-phosphate synthase small subunit: carA (K0I63_14690).
Step 2: Carbamoyl phosphate => N-Carbamoyl-L-aspartate. Carbamoyl phosphate + L-Aspartate <=> Orthophosphate + N-Carbamoyl-L-aspartate (R01397, EC 2.1.3.2). Catalysed by aspartate carbamoyltransferase catalytic subunit: K0I63_05140.
Step 3: N-Carbamoyl-L-aspartate => (S)-Dihydroorotate. (S)-Dihydroorotate + H2O <=> N-Carbamoyl-L-aspartate (R01993, EC 3.5.2.3). Catalysed by dihydroorotase: pyrC (K0I63_03755).
Step 4: (S)-Dihydroorotate => Orotate. (S)-Dihydroorotate + Quinone <=> Orotate + Hydroquinone (R01868, EC 1.3.5.2). Catalysed by dihydroorotate dehydrogenase: pyrD (K0I63_09265).
Step 5: Orotate + 5-Phospho-alpha-D-ribose 1-diphosphate => Orotidine 5'-phosphate. Orotidine 5'-phosphate + Diphosphate <=> Orotate + 5-Phospho-alpha-D-ribose 1-diphosphate (R01870, EC 2.4.2.10). Catalysed by orotate phosphoribosyltransferase: pyrE (K0I63_18040).
Step 6: Orotidine 5'-phosphate => UMP. Orotidine 5'-phosphate <=> UMP + CO2 (R00965, EC 4.1.1.23). Catalysed by orotidine-5'-phosphate decarboxylase: pyrF (K0I63_10115).

[Pantothenate biosynthesis, valine/L-aspartate => pantothenate (module M00119, partly present)]
Step 1: L-Valine <=> 3-Methyl-2-oxobutanoic acid. L-Valine + 2-Oxoglutarate <=> 3-Methyl-2-oxobutanoic acid + L-Glutamate (R01214, EC 2.6.1.42). Catalysed by branched-chain amino acid aminotransferase: K0I63_01410, K0I63_01475.
Step 2: 3-Methyl-2-oxobutanoic acid => 2-Dehydropantoate. 5,10-Methylenetetrahydrofolate + 3-Methyl-2-oxobutanoic acid + H2O <=> Tetrahydrofolate + 2-Dehydropantoate (R01226, EC 2.1.2.11). Catalysed by 3-methyl-2-oxobutanoate hydroxymethyltransferase: panB (K0I63_16230).
Step 3: 2-Dehydropantoate => (R)-Pantoate. (R)-Pantoate + NADP+ <=> 2-Dehydropantoate + NADPH + H+ (R02472, EC 1.1.1.169). Catalysed by 2-dehydropantoate 2-reductase: K0I63_14975.
Step 4: New starting compound: L-Aspartate => beta-Alanine. Reaction R00489. No gene is listed for this step.
Step 5: (R)-Pantoate + beta-Alanine => Pantothenate. ATP + (R)-Pantoate + beta-Alanine <=> AMP + Diphosphate + Pantothenate (R02473, EC 6.3.2.1). Catalysed by pantoate--beta-alanine ligase: panC (K0I63_16235).

[Further reactions]
- Coproporphyrin III => Fe-coproporphyrin III. Fe-coproporphyrin III + 2 H+ <=> Coproporphyrin III + Fe2+ (R11329, EC 4.99.1.9). Catalysed by protoporphyrin/coproporphyrin ferrochelatase: hemH.
- 3-Hydroxy-L-kynurenine => 3-Hydroxyanthranilate. 3-Hydroxy-L-kynurenine + H2O <=> 3-Hydroxyanthranilate + L-Alanine (R02668, EC 3.7.1.3). Catalysed by kynureninase: K0I63_18385.
- D-Glucose 1-phosphate => UDP-glucose. UTP + D-Glucose 1-phosphate <=> Diphosphate + UDP-glucose (R00289, EC 2.7.7.9). Catalysed by UTP--glucose-1-phosphate uridylyltransferase: galU (K0I63_07275).
- UDP-glucose => UDP-glucuronate. UDP-glucose + H2O + 2 NAD+ <=> UDP-glucuronate + 2 NADH + 2 H+ (R00286, EC 1.1.1.22). Catalysed by UDPglucose 6-dehydrogenase: K0I63_07125.
- Thiamin monophosphate => Thiamine. Thiamin monophosphate + H2O <=> Thiamine + Orthophosphate (R02135, EC 3.1.3.1). Catalysed by alkaline phosphatase: K0I63_05870, K0I63_05875, K0I63_16680.
- 8-Amino-7-(carboxyamino)nonanoate => Dethiobiotin. 8-Amino-7-(carboxyamino)nonanoate + ATP <=> Dethiobiotin + ADP + Orthophosphate (R12934, EC 6.3.3.3). Catalysed by dethiobiotin synthetase: bioD.
- Chorismate => 4-Amino-4-deoxychorismate. Chorismate + L-Glutamine <=> 4-Amino-4-deoxychorismate + L-Glutamate (R01716, EC 2.6.1.85). Catalysed by para-aminobenzoate synthetase component II: K0I63_02940; para-aminobenzoate synthetase component I: pabB (K0I63_09835).
- 4-Amino-4-deoxychorismate => 4-Aminobenzoate. 4-Amino-4-deoxychorismate <=> 4-Aminobenzoate + Pyruvate (R05553, EC 4.1.3.38). Catalysed by 4-amino-4-deoxychorismate lyase: pabC (K0I63_08080).
- Heme => Heme O. Heme + H2O + trans,trans-Farnesyl diphosphate <=> Heme O + Diphosphate (R07411, EC 2.5.1.141). Catalysed by heme o synthase: cyoE (K0I63_00590), cyoE (K0I63_01895).
- Heme O => Heme A. Heme O + H2O + 2 Acceptor <=> Heme A + 2 Reduced acceptor (R07412, EC 1.17.99.9). Catalysed by heme a synthase: K0I63_00595.
- GTP => 7,8-Dihydroneopterin 3'-triphosphate. GTP + H2O <=> 7,8-Dihydroneopterin 3'-triphosphate + Formate (R00424, EC 3.5.4.16). Catalysed by GTP cyclohydrolase IA: folE.
- 4-Methyl-5-(2-phosphooxyethyl)thiazole + 4-Amino-5-hydroxymethyl-2-methylpyrimidine diphosphate => Thiamin monophosphate. 4-Amino-5-hydroxymethyl-2-methylpyrimidine diphosphate + 4-Methyl-5-(2-phosphooxyethyl)thiazole <=> Diphosphate + Thiamin monophosphate (R03223, EC 2.5.1.3). Catalysed by hydroxymethylpyrimidine kinase / phosphomethylpyrimidine kinase / thiamine-phosphate diphosphorylase: K0I63_10870.
- NAD+ => NADP+. ATP + NAD+ <=> ADP + NADP+ (R00104, EC 2.7.1.23). Catalysed by NAD+ kinase: nadK (K0I63_14335).
- Dihydrofolate <=> Folate. Dihydrofolate + NAD+ <=> Folate + NADH + H+ (R02235, EC 1.5.1.3). Catalysed by dihydrofolate reductase: folA.
- Folate => Tetrahydrofolate. Tetrahydrofolate + 2 NAD+ <=> Folate + 2 NADH + 2 H+ (R00937, EC 1.5.1.3). Catalysed by dihydrofolate reductase: folA.
- Tetrahydrofolate <=> THF-L-glutamate. ATP + Tetrahydrofolate + L-Glutamate <=> ADP + Orthophosphate + THF-L-glutamate (R00942, EC 6.3.2.17). Catalysed by dihydrofolate synthase / folylpolyglutamate synthase: folC.
- Folate => Tetrahydrofolate. Tetrahydrofolate + 2 NADP+ <=> Folate + 2 NADPH + 2 H+ (R00940, EC 1.5.1.3). Catalysed by dihydrofolate reductase: folA.
- Dihydrofolate <=> Folate. Dihydrofolate + NADP+ <=> Folate + NADPH + H+ (R02236, EC 1.5.1.3). Catalysed by dihydrofolate reductase: folA.
- UDP-glucuronate <=> UDP-D-galacturonate (R01385, EC 5.1.3.6). Catalysed by UDP-glucuronate 4-epimerase: K0I63_07130.
- 4-Amino-5-hydroxymethyl-2-methylpyrimidine => 4-Amino-2-methyl-5-(phosphooxymethyl)pyrimidine. ATP + 4-Amino-5-hydroxymethyl-2-methylpyrimidine <=> ADP + 4-Amino-2-methyl-5-(phosphooxymethyl)pyrimidine (R03471, EC 2.7.1.49). Catalysed by hydroxymethylpyrimidine kinase / phosphomethylpyrimidine kinase / thiamine-phosphate diphosphorylase: K0I63_10870.
- Enzyme N6-(dihydrolipoyl)lysine <=> Enzyme N6-(lipoyl)lysine. Enzyme N6-(dihydrolipoyl)lysine + NAD+ <=> Enzyme N6-(lipoyl)lysine + NADH + H+ (R07618, EC 1.8.1.4). Catalysed by dihydrolipoyl dehydrogenase: lpdA (K0I63_17705).
- L-Methionine => S-Adenosyl-L-methionine. Orthophosphate + Diphosphate + S-Adenosyl-L-methionine <=> ATP + L-Methionine + H2O (R00177, EC 2.5.1.6). Catalysed by S-adenosylmethionine synthetase: metK (K0I63_03870), K0I63_17270.
- Cob(I)alamin => Cobamide coenzyme. ATP + Cob(I)alamin <=> Triphosphate + Cobamide coenzyme (R01492, EC 2.5.1.17). Catalysed by cob(I)alamin adenosyltransferase: cobO.
- Biopterin => Tetrahydrobiopterin. Tetrahydrobiopterin + 2 NADP+ <=> Biopterin + 2 NADPH + 2 H+ (R01812, EC 1.5.1.33). Catalysed by pteridine reductase: K0I63_10515.
- 3-(4-Hydroxyphenyl)pyruvate => Homogentisate. 3-(4-Hydroxyphenyl)pyruvate + Oxygen <=> Homogentisate + CO2 (R02521, EC 1.13.11.27). Catalysed by 4-hydroxyphenylpyruvate dioxygenase: hppD (K0I63_11180).
- L-Cysteine => [Enzyme]-S-sulfanylcysteine. [Enzyme]-cysteine + L-Cysteine <=> [Enzyme]-S-sulfanylcysteine + L-Alanine (R07460, EC 2.8.1.7). Catalysed by cysteine desulfurase: K0I63_12005, K0I63_17320.
- Biopterin => 7,8-Dihydrobiopterin. 7,8-Dihydrobiopterin + NADP+ <=> Biopterin + NADPH + H+ (R12644, EC 1.5.1.33). Catalysed by pteridine reductase: K0I63_10515.
- 7,8-Dihydrobiopterin => Tetrahydrobiopterin. Tetrahydrobiopterin + NADP+ <=> 7,8-Dihydrobiopterin + NADPH + H+ (R11765, EC 1.5.1.3, 1.5.1.33). Catalysed by dihydrofolate reductase: folA; pteridine reductase: K0I63_10515.
- THF-polyglutamate <=> THF-polyglutamate. ATP + THF-polyglutamate(n) + L-Glutamate <=> ADP + Orthophosphate + THF-polyglutamate(n+1) (R04241, EC 6.3.2.17). Catalysed by dihydrofolate synthase / folylpolyglutamate synthase: folC.

[Other genes on the map]
- K0I63_14415: SCP2 sterol-binding domain-containing protein [K24843]

[Modules complete in this genome]
- Riboflavin biosynthesis, plants and bacteria, GTP => riboflavin/FMN/FAD (M00125)
- Tetrahydrofolate biosynthesis, GTP => THF (M00126)
- Thiamine biosynthesis, prokaryotes, AIR (+ DXP/tyrosine) => TMP/TPP (M00127)
- Adenine ribonucleotide biosynthesis, IMP => ADP,ATP (M00049)
- Pyrimidine ribonucleotide biosynthesis, UMP => UDP/UTP,CDP/CTP (M00052)
- C1-unit interconversion, prokaryotes (M00140)
- NAD biosynthesis, aspartate => quinolinate => NAD (M00115)
- Menaquinone biosynthesis, chorismate (+ polyprenyl-PP) => menaquinol (M00116)
- Ubiquinone biosynthesis, prokaryotes, chorismate (+ polyprenyl-PP) => ubiquinol (M00117)
- Glutathione biosynthesis, glutamate => glutathione (M00118)
- Coenzyme A biosynthesis, pantothenate => CoA (M00120)
- Heme biosynthesis, plants and bacteria, glutamate => heme (M00121)
- Cobalamin biosynthesis, cobyrinate a,c-diamide => cobalamin (M00122)
- Biotin biosynthesis, pimeloyl-ACP/CoA => biotin (M00123)
- Pyridoxal phosphate biosynthesis, erythrose-4P => pyridoxal-P (M00124)
- Lipoic acid biosynthesis, plants and bacteria, octanoyl-ACP => dihydrolipoyl-E2/H (M00881)
- Molybdenum cofactor biosynthesis, GTP => molybdenum cofactor (M00880)
- Ubiquinone biosynthesis, O2-independent, prokaryotes, chorismate (+ polyprenyl-PP) => ubiquinol (M00989)
